Pathway: Exopolysaccharide biosynthesis - Thermotoga sp. Cell2
KEGG pathway thz00543
Organism: Thermotoga sp. Cell2 (Prokaryotes > Bacteria > Thermotogota > Thermotoga)
Projected from a reference pathway through KEGG orthologs, so not all of it need apply to this organism.
Only part of this genome's gene assignments is listed here.
Class: Metabolism > Glycan biosynthesis and metabolism

Extracellular polysaccharides or exopolysaccharides (EPS) are diverse macromolecules synthesized by microorganisms and secreted into the surrounding environment. Major parts of biofilms for bacterial communities are formed by exopolysaccharides, such as colonic acid, alginate, Psl polysaccharide, poly-N-acetyl-glucosamine and vibrio polysaccharide. Other examples of EPSs include amylovoran and stewartan in plant-pathogenic bacteria, as well as industrially used xanthan.

## Genes
CELL2_01380: serine O-acetyltransferase [K00640; EC 2.3.1.30]
CELL2_00645: glycosyl transferase, family 4, conserved region [K02851; EC 2.7.8.33, 2.7.8.35]
CELL2_06535: glycosyl transferase, family 4, conserved region [K02851; EC 2.7.8.33, 2.7.8.35]
